Propanoate metabolism in an organism or community that the file does not name
Subsystem of LR_RA_Cellulose (itsamit/BovineGut), a genome-scale metabolic model of an organism or community that the file does not name. It holds 15 reactions and 16 genes.
The model file names no subsystems; reactions are grouped by the subsystem or pathway that their identifiers have in BiGG, VMH, KEGG or MetaCyc, so a group may be only a fragment of its pathway.

- D-methylmalonyl-CoA + Pyruvate <=> Propionyl-CoA + Oxaloacetate in the c0ra. (S)-2-Methyl-3-oxopropanoyl-CoA:pyruvate carboxyltransferase (EC 2.1.3.1), encoded by fig|6666666.1104744.peg.2011.
- Malonyl-CoA + Pyruvate <=> Acetyl-CoA + Oxaloacetate in the c0ra. Malonyl CoA pyruvate carboxytransferase (EC 2.1.3.1), encoded by fig|6666666.1104744.peg.2011.
- CoA + 2-Oxobutyrate <=> Formate + Propionyl-CoA in the c0ra. propanoyl CoA formate C propanoyltransferase (EC 2.3.1.-, 2.3.1.54), encoded by fig|6666666.1104744.peg.1284 or fig|6666666.1104744.peg.1286.
- Phosphate + Propionyl-CoA <=> Propionyl phosphate + CoA in the c0ra. propanoyl CoA phosphate propanoyltransferase (EC 2.3.1.-, 2.3.1.222, 2.3.1.8), encoded by fig|6666666.1104744.peg.299.
- Propionate + ATP <=> ADP + Propionyl phosphate in the c0ra. ATP propanoate phosphotransferase (EC 2.7.2.1, 2.7.2.15), encoded by fig|6666666.1104744.peg.1799.
- 3-Oxopropanoate + NADP + CoA <=> NADPH + H+ + Malonyl-CoA in the c0ra. 3 oxopropanoate NADP plus oxidoreductase CoA malonylating (EC 1.2.1.-, 1.2.1.18, 1.2.1.75), encoded by fig|6666666.1104744.peg.2404.
- Glycerone-phosphate => 2-Oxopropanal + Phosphate in the c0ra. glycerone phosphate phosphate lyase methylglyoxal forming (EC 4.2.3.3), encoded by fig|6666666.1104744.peg.499.
- D-methylmalonyl-CoA + Pyruvate <=> Propionyl-CoA + Oxaloacetate in the c0lr. (S)-2-Methyl-3-oxopropanoyl-CoA:pyruvate carboxyltransferase (EC 2.1.3.1), encoded by fig|6666666.1104740.peg.1305.
- Malonyl-CoA + Pyruvate <=> Acetyl-CoA + Oxaloacetate in the c0lr. Malonyl CoA pyruvate carboxytransferase (EC 2.1.3.1), encoded by fig|6666666.1104740.peg.1305.
- 2-Oxobutyrate + CoA <=> Formate + Propionyl-CoA in the c0lr. propanoyl CoA formate C propanoyltransferase (EC 2.3.1.-, 2.3.1.54), encoded by fig|6666666.1104740.peg.558.
- Phosphate + Propionyl-CoA <=> Propionyl phosphate + CoA in the c0lr. propanoyl CoA phosphate propanoyltransferase (EC 2.3.1.-, 2.3.1.222, 2.3.1.8), encoded by fig|6666666.1104740.peg.2004.
- Propionate + ATP <=> ADP + Propionyl phosphate in the c0lr. ATP propanoate phosphotransferase (EC 2.7.2.1, 2.7.2.15), encoded by fig|6666666.1104740.peg.533 or fig|6666666.1104740.peg.1478.
- 3-Oxopropanoate + NADP + CoA <=> NADPH + H+ + Malonyl-CoA in the c0lr. 3 oxopropanoate NADP plus oxidoreductase CoA malonylating (EC 1.2.1.-, 1.2.1.18, 1.2.1.75), encoded by fig|6666666.1104740.peg.1033.
- H2O + D-methylmalonyl-CoA <=> Methylmalonate + CoA + H+ in the c0lr. (S)-Methylmalonyl-CoA hydrolase (EC 3.1.2.17), encoded by fig|6666666.1104740.peg.554.
- 2-Hydroxybutyrate + NAD <=> NADH + H+ + 2-Oxobutyrate in the c0lr. 2-Hydroxybutyrate:NAD+ oxidoreductase (EC 1.1.1.27), encoded by fig|6666666.1104740.peg.1623 or fig|6666666.1104740.peg.2034.